Vitamin A metabolism in Salmonella enterica subsp enterica serovar Typhimurium str STm6
Subsystem of AGORA2 Salmonella enterica subsp enterica serovar Typhimurium str STm6, a genome-scale metabolic model of Salmonella enterica subsp enterica serovar Typhimurium str STm6, version 2.01. It holds 4 reactions and 9 genes.

- Nicotinamide adenine dinucleotide + All-trans-Retinol ⇌ proton + Nicotinamide adenine dinucleotide - reduced + All-trans-Retinal in the cytosol. Retinol Dehydrogenase (All-Trans) (EC 1.1.1.1, 1.1.1.105), encoded by B575_RS36930 or B575_RS37810 or WP_000864924.1 or B575_RS42295 or WP_000152563.1 or WP_001058724.1.
- All-trans-Retinol ⇌ 11-cis-retinol in the cytosol. Retinol Isomerase (11-Cis) (EC 5.2.1.7), encoded by WP_001216339.1.
- Palmitoyl-CoA (n-C16:0CoA) + 11-cis-retinol ⇌ 11-Cis-Retinyl-Palmitate + Coenzyme A in the cytosol. Long-Chain-Alcohol O-Fatty-Acyltransferase (EC 2.3.1.75, 2.3.1.76, 2.3.1.135), encoded by WP_000086692.1 or B575_RS30090.
- Acyl coenzyme A + All-trans-Retinol ⇌ Retinyl Ester + Coenzyme A + proton in the cytosol. Acyl-CoA:retinol O-acyltransferase, encoded by WP_000086692.1 or B575_RS30090.